Membrane Lipid Metabolism in Escherichia coli str. K-12 substr. MG1655
Subsystem of model_PKT_Acetone_iML1515 (anicetdji/metabolic-modelling), a genome-scale metabolic model of Escherichia coli str. K-12 substr. MG1655. It holds 43 reactions and 17 genes.
The model file names no subsystems; reactions are grouped by the subsystem or pathway that their identifiers have in BiGG, VMH, KEGG or MetaCyc, so a group may be only a fragment of its pathway.

1. Acetyl-CoA acyltransferase (hexadecanoyl-CoA), (r)
   3-Oxooctadecanoyl-CoA + CoA ⇌ Acetyl-CoA + Palmitoyl-CoA (n-C16:0CoA)  (cytosol)
   Genes: fadI [b2342] or fadA [b3845]

2. Acetyl-CoA C-acetyltransferase, EC 2.3.1.9
   2 Acetyl-CoA ⇌ Acetoacetyl-CoA + CoA  (cytosol)
   Genes: atoB [b2224] or fadI [b2342] or fadA [b3845]

3. 3-hydroxyacyl-CoA dehydrogenase (acetoacetyl-CoA), EC 1.1.1.35
   Acetoacetyl-CoA + H+ + NADH ⇌ (S)-3-Hydroxybutanoyl-CoA + NAD+  (cytosol)
   Genes: fadB [b3846] or fadJ [b2341]

4. 3-hydroxyacyl-CoA dehydratase (3-hydroxybutanoyl-CoA), EC 4.2.1.150, 4.2.1.17, 4.2.1.55
   (S)-3-Hydroxybutanoyl-CoA ⇌ Crotonoyl-CoA + H2O  (cytosol)
   Genes: fadJ [b2341] or fadB [b3846]

5. Acyl-CoA dehydrogenase (butanoyl-CoA)
   Crotonoyl-CoA + FADH2 → Butanoyl-CoA + FAD  (cytosol)
   Genes: ydiO [b1695]

6. Acetyl-CoA C-acyltransferase (butanoyl-CoA) (r), EC 2.3.1.16, 2.3.1.9
   Acetyl-CoA + Butanoyl-CoA ⇌ 3-Oxohexanoyl-CoA + CoA  (cytosol)
   Genes: fadI [b2342] or fadA [b3845]

7. 3-hydroxyacyl-CoA dehydrogenase (3-oxohexanoyl-CoA), EC 1.1.1.211, 1.1.1.35
   3-Oxohexanoyl-CoA + H+ + NADH ⇌ (S)-3-Hydroxyhexanoyl-CoA + NAD+  (cytosol)
   Genes: fadB [b3846] or fadJ [b2341]

8. 3-hydroxyacyl-CoA dehydratase (3-hydroxyhexanoyl-CoA), EC 4.2.1.17, 4.2.1.74
   (S)-3-Hydroxyhexanoyl-CoA ⇌ H2O + Trans-Hex-2-enoyl-CoA  (cytosol)
   Genes: fadJ [b2341] or fadB [b3846]

9. Acyl-CoA dehydrogenase (hexanoyl-CoA), EC 1.3.99.3
   FAD + Hexanoyl-CoA (n-C6:0CoA) ⇌ FADH2 + Trans-Hex-2-enoyl-CoA  (cytosol)
   Genes: fadE [b0221]

10. Acyl-CoA dehydrogenase (butanoyl-CoA), EC 1.3.3.6, 1.3.8.1, 1.3.8.7
   Butanoyl-CoA + FAD → Crotonoyl-CoA + FADH2  (cytosol)
   Genes: fadE [b0221]

11. Acetyl-CoA C-acyltransferase (hexanoyl-CoA) (r), EC 2.3.1.9
   Acetyl-CoA + Hexanoyl-CoA (n-C6:0CoA) ⇌ 3-Oxooctanoyl-CoA + CoA  (cytosol)
   Genes: fadI [b2342] or fadA [b3845]

12. 3-hydroxyacyl-CoA dehydrogenase (3-oxooctanoyl-CoA), EC 1.1.1.211, 1.1.1.35
   3-Oxooctanoyl-CoA + H+ + NADH ⇌ (S)-3-Hydroxyoctanoyl-CoA + NAD+  (cytosol)
   Genes: fadB [b3846] or fadJ [b2341]

13. 3-hydroxyacyl-CoA dehydratase (3-hydroxyoctanoyl-CoA), EC 4.2.1.17, 4.2.1.74
   (S)-3-Hydroxyoctanoyl-CoA ⇌ H2O + Trans-Oct-2-enoyl-CoA  (cytosol)
   Genes: fadJ [b2341] or fadB [b3846]

14. Acyl-CoA dehydrogenase (octanoyl-CoA), EC 1.3.3.6, 1.3.8.7, 1.3.8.8
   FAD + Octanoyl-CoA (n-C8:0CoA) ⇌ FADH2 + Trans-Oct-2-enoyl-CoA  (cytosol)
   Genes: fadE [b0221]

15. Acetyl-CoA C-acyltransferase (octanoyl-CoA) (r), EC 2.3.1.16, 2.3.1.9
   Acetyl-CoA + Octanoyl-CoA (n-C8:0CoA) ⇌ 3-Oxodecanoyl-CoA + CoA  (cytosol)
   Genes: fadI [b2342] or fadA [b3845]

16. 3-hydroxyacyl-CoA dehydrogenase (3-oxodecanoyl-CoA), EC 1.1.1.211, 1.1.1.35
   3-Oxodecanoyl-CoA + H+ + NADH ⇌ (S)-3-Hydroxydecanoyl-CoA + NAD+  (cytosol)
   Genes: fadB [b3846] or fadJ [b2341]

17. 3-hydroxyacyl-CoA dehydratase (3-hydroxydecanoyl-CoA), EC 4.2.1.17, 4.2.1.74
   (S)-3-Hydroxydecanoyl-CoA ⇌ Trans-Dec-2-enoyl-CoA + H2O  (cytosol)
   Genes: fadJ [b2341] or fadB [b3846]

18. Acyl-CoA dehydrogenase (decanoyl-CoA), EC 1.3.99.3
   Decanoyl-CoA (n-C10:0CoA) + FAD ⇌ Trans-Dec-2-enoyl-CoA + FADH2  (cytosol)
   Genes: fadE [b0221]

19. Acetyl-CoA C-acyltransferase (decanoyl-CoA) (r), EC 2.3.1.9
   Acetyl-CoA + Decanoyl-CoA (n-C10:0CoA) ⇌ 3-Oxododecanoyl-CoA + CoA  (cytosol)
   Genes: fadA [b3845] or fadI [b2342]

20. 3-hydroxyacyl-CoA dehydrogenase (3-oxododecanoyl-CoA), EC 1.1.1.211, 1.1.1.35
   3-Oxododecanoyl-CoA + H+ + NADH ⇌ (S)-3-Hydroxydodecanoyl-CoA + NAD+  (cytosol)
   Genes: fadB [b3846] or fadJ [b2341]

21. 3-hydroxyacyl-CoA dehydratase (3-hydroxydodecanoyl-CoA), EC 4.2.1.17, 4.2.1.74
   (S)-3-Hydroxydodecanoyl-CoA ⇌ Trans-Dodec-2-enoyl-CoA + H2O  (cytosol)
   Genes: fadJ [b2341] or fadB [b3846]

22. Acyl-CoA dehydrogenase (dodecanoyl-CoA), EC 1.3.3.6, 1.3.8.7, 1.3.8.8
   Dodecanoyl-CoA (n-C12:0CoA) + FAD ⇌ Trans-Dodec-2-enoyl-CoA + FADH2  (cytosol)
   Genes: fadE [b0221]

23. Acetyl-CoA C-acyltransferase (dodecanoyl-CoA) (r), EC 2.3.1.16, 2.3.1.9
   Acetyl-CoA + Dodecanoyl-CoA (n-C12:0CoA) ⇌ 3-Oxotetradecanoyl-CoA + CoA  (cytosol)
   Genes: fadI [b2342] or fadA [b3845]

24. 3-hydroxyacyl-CoA dehydrogenase (3-oxotetradecanoyl-CoA), EC 1.1.1.211, 1.1.1.35
   3-Oxotetradecanoyl-CoA + H+ + NADH ⇌ (S)-3-Hydroxytetradecanoyl-CoA + NAD+  (cytosol)
   Genes: fadB [b3846] or fadJ [b2341]

25. 3-hydroxyacyl-CoA dehydratase (3-hydroxytetradecanoyl-CoA), EC 4.2.1.17, 4.2.1.74
   (S)-3-Hydroxytetradecanoyl-CoA ⇌ H2O + Trans-Tetradec-2-enoyl-CoA  (cytosol)
   Genes: fadJ [b2341] or fadB [b3846]

26. Acyl-CoA dehydrogenase (tetradecanoyl-CoA), EC 1.3.3.6, 1.3.8.7, 1.3.8.8
   FAD + Tetradecanoyl-CoA (n-C14:0CoA) ⇌ FADH2 + Trans-Tetradec-2-enoyl-CoA  (cytosol)
   Genes: fadE [b0221]

27. 3-cis-2-trans-enoyl-CoA isomerase, EC 5.3.3.8
   Tetradecenoyl-CoA (n-C14:1CoA) ⇌ Trans-Tetradec-2-enoyl-CoA  (cytosol)
   Genes: fadB [b3846]

28. Acetyl-CoA C-acyltransferase (tetradecanoyl-CoA) (r), EC 2.3.1.155, 2.3.1.16, 2.3.1.9
   Acetyl-CoA + Tetradecanoyl-CoA (n-C14:0CoA) ⇌ 3-Oxohexadecanoyl-CoA + CoA  (cytosol)
   Genes: fadI [b2342] or fadA [b3845]

29. 3-hydroxyacyl-CoA dehydrogenase (3-oxohexadecanoyl-CoA), EC 1.1.1.211, 1.1.1.35
   3-Oxohexadecanoyl-CoA + H+ + NADH ⇌ (S)-3-Hydroxyhexadecanoyl-CoA + NAD+  (cytosol)
   Genes: fadJ [b2341] or fadB [b3846]

30. 3-hydroxyacyl-CoA dehydratase (3-hydroxyhexadecanoyl-CoA), EC 4.2.1.17, 4.2.1.74
   (S)-3-Hydroxyhexadecanoyl-CoA ⇌ H2O + Trans-Hexadec-2-enoyl-CoA  (cytosol)
   Genes: fadJ [b2341] or fadB [b3846]

31. Acyl-CoA dehydrogenase (hexadecanoyl-CoA), EC 1.3.3.6, 1.3.8.7, 1.3.8.8
   FAD + Palmitoyl-CoA (n-C16:0CoA) ⇌ FADH2 + Trans-Hexadec-2-enoyl-CoA  (cytosol)
   Genes: fadE [b0221]

32. 3-cis-2-trans-enoyl-CoA isomerase, EC 5.3.3.8
   Hexadecenoyl-CoA (n-C16:1CoA) ⇌ Trans-Hexadec-2-enoyl-CoA  (cytosol)
   Genes: fadB [b3846]

33. Acetyl-CoA carboxylase, EC 6.4.1.2
   Acetyl-CoA + ATP + Bicarbonate → ADP + H+ + Malonyl CoA + Phosphate  (cytosol)
   Genes: accD [b2316] and accB [b3255] and accC [b3256] and accA [b0185]

34. Malonyl-CoA-ACP transacylase, EC 2.3.1.-, 2.3.1.0, 2.3.1.39
   Acyl carrier protein + Malonyl CoA ⇌ CoA + Malonyl-[acyl-carrier protein]  (cytosol)
   Genes: acpP [b1094] and fabD [b1092]

35. Beta-ketoacyl-ACP synthase, EC 2.3.1.-, 2.3.1.179, 2.3.1.180
   Acetyl-ACP + H+ + Malonyl-[acyl-carrier protein] → Acyl carrier protein + Acetoacetyl-ACP + CO2  (cytosol)
   Genes: fabB [b2323] or fabF [b1095]

36. Acetyl-CoA ACP transacylase, EC 2.3.1.-, 2.3.1.179, 2.3.1.180
   Acyl carrier protein + Acetyl-CoA ⇌ Acetyl-ACP + CoA  (cytosol)
   Genes: acpP [b1094] and fabH [b1091]

37. Beta-ketoacyl-ACP synthase (2), EC 2.3.1.180
   Acetyl-CoA + H+ + Malonyl-[acyl-carrier protein] → Acetoacetyl-ACP + CO2 + CoA  (cytosol)
   Genes: fabH [b1091]

38. Malonyl-ACP decarboxylase, EC 2.3.1, 4.1.1.87
   H+ + Malonyl-[acyl-carrier protein] → Acetyl-ACP + CO2  (cytosol)
   Genes: fabB [b2323]

39. Acetyl-CoA:oxalate CoA-transferase
   Acetyl-CoA + Oxalate ⇌ Acetate + Oxalyl-CoA  (cytosol)
   Genes: yfdE [b2371]

40. Acyl-CoA dehydrogenase (octadecanoyl-CoA)
   FAD + Stearoyl-CoA (n-C18:0CoA) ⇌ FADH2 + Trans-Octadec-2-enoyl-CoA  (cytosol)
   Genes: fadE [b0221]

41. 3-cis-2-trans-enoyl-CoA isomerase, EC 5.3.3.8
   Octadecenoyl-CoA (n-C18:1CoA) ⇌ Trans-Octadec-2-enoyl-CoA  (cytosol)
   Genes: fadB [b3846]

42. 3-hydroxyacyl-CoA dehydratase (3-hydroxyoctadecanoyl-CoA), EC 4.2.1.134, 4.2.1.17
   (S)-3-Hydroxyoctadecanoyl-CoA ⇌ H2O + Trans-Octadec-2-enoyl-CoA  (cytosol)
   Genes: fadJ [b2341] or fadB [b3846]

43. 3-hydroxyacyl-CoA dehydrogenase (3-oxooctadecanoyl-CoA), peroxisomal, EC 1.1.1.35
   3-Oxooctadecanoyl-CoA + H+ + NADH ⇌ (S)-3-Hydroxyoctadecanoyl-CoA + NAD+  (cytosol)
   Genes: fadB [b3846] or fadJ [b2341]

Genes: atoB, fadI, fadA, accD, accB, accC, accA, fadE, ydiO, acpP, fabH, yfdE, fadB, fadJ, fabB, fabF, fabD